iMS837_LA_annotated (SBGlab/GEM-Synechococcus-elongatus-PCC-7942-iMS837): Methionine Metabolism
Organism: Synechococcus elongatus PCC 7942 = FACHB-805
6 reactions and 7 genes.
The model file names no subsystems; reactions are grouped by the subsystem or pathway that their identifiers have in BiGG, VMH, KEGG or MetaCyc, so a group may be only a fragment of its pathway.

1. Adenosylhomocysteinase, EC 3.3.1.1
   S-Adenosyl-L-homocysteine + H2O => Adenosine + L-Homocysteine  (cytosol)
   Genes: Synpcc7942_0618

2. Methionine synthase, EC 2.1.1.13
   5-Methyltetrahydrofolate + L-Homocysteine => L-Methionine + Tetrahydrofolate  (cytosol)
   Genes: Synpcc7942_1372

3. Methionine adenosyltransferase, EC 2.5.1.6
   ATP + H2O + L-Methionine => S-Adenosyl-L-methionine + Orthophosphate + Diphosphate  (cytosol)
   Genes: Synpcc7942_2463

4. Homoserine O trans acetylase, EC 2.3.1.31
   Acetyl-CoA + L-Homoserine => O-Acetyl-L-homoserine + CoA  (cytosol)
   Genes: Synpcc7942_1714 or Synpcc7942_0371

5. O-aceytlhomoserine thiol lyase, EC 2.5.1.49
   O-Acetyl-L-homoserine + Hydrogen sulfide => Acetate + L-Homocysteine  (cytosol)
   Genes: Synpcc7942_0370

6. cystathionine b-lyase, EC 4.4.1.8
   L-Cystathionine + H2O => L-Homocysteine + ammonium ion + Pyruvate  (cytosol)
   Genes: Synpcc7942_1255

Genes: Synpcc7942_0618, Synpcc7942_1372, Synpcc7942_2463, Synpcc7942_1714, Synpcc7942_0371, Synpcc7942_0370, Synpcc7942_1255